ecoli (jotech/gapseq): L-isoleucine biosynthesis III
Organism: an organism or community that the file does not name
22 reactions and 15 genes.

1. methyloxaloacetate carboxy-lyase (2-oxobutanoate-forming), EC 4.1.1.112
   H+ + Methyloxaloacetate -> CO2 + 2-Oxobutyrate  (cytosol)
   Genes: NP_416364.1
   KEGG R00995; MetaNetX MNXR106780

2. (S)-2-Aceto-2-hydroxybutanoate pyruvate-lyase (carboxylating), EC 2.2.1.6
   2-Hydroxyethyl-ThPP + 2-Oxobutyrate <-> TPP + 2-Aceto-2-hydroxybutanoate  (cytosol)
   Genes: NP_414620.1 and (NP_415040.1 or NP_415392.1 or NP_416874.1 or NP_418127.1 or YP_025294.2)

3. pyruvate:thiamin diphosphate acetaldehydetransferase (decarboxylating), EC 2.2.1.6
   H+ + Pyruvate + TPP -> CO2 + 2-Hydroxyethyl-ThPP  (cytosol)
   Genes: NP_414620.1 and (NP_415040.1 or NP_415392.1 or NP_416874.1 or NP_418127.1 or YP_025294.2)
   KEGG R00014; MetaNetX MNXR102428

4. 2-Acetolactate pyruvate-lyase (carboxylating), EC 2.2.1.6
   ALCTT + TPP <-> Pyruvate + 2-Hydroxyethyl-ThPP  (cytosol)
   Genes: NP_414620.1 and (NP_415040.1 or NP_415392.1 or NP_416874.1 or NP_418127.1 or YP_025294.2)
   KEGG R03050; MetaNetX MNXR107912

5. pyruvate:pyruvate acetaldehydetransferase (decarboxylating), EC 2.2.1.6
   H+ + 2 Pyruvate -> CO2 + ALCTT  (cytosol)
   Genes: NP_414620.1 and (NP_415040.1 or NP_415392.1 or NP_416874.1 or NP_418127.1 or YP_025294.2)
   KEGG R00006; MetaNetX MNXR106335

6. 2,3-Dihydroxy-3-methylbutanoate:NADP+ oxidoreductase (isomerizing), EC 1.1.1.86
   H+ + ALCTT + NADPH -> NADP + 2,3-Dihydroxy-isovalerate  (cytosol)
   Genes: NP_418222.1
   KEGG R03051; MetaNetX MNXR107913

7. 2,3-Dihydroxy-3-methylbutanoate hydro-lyase, EC 4.2.1.9
   2,3-Dihydroxy-isovalerate -> H2O + 3-Methyl-2-oxobutanoate  (cytosol)
   Genes: NP_414803.1 or NP_416365.1 or NP_418717.1 or YP_026248.1
   KEGG R01209; MetaNetX MNXR106867

8. L-Valine:2-oxoglutarate aminotransferase, EC 2.6.1.6, 2.6.1.42
   2-Oxoglutarate + L-Valine <-> L-Glutamate + 3-Methyl-2-oxobutanoate  (cytosol)
   Genes: NP_415448.1 or NP_418478.1 or YP_026247.1
   KEGG R01214; MetaNetX MNXR96230

9. L-Leucine:2-oxoglutarate aminotransferase, EC 2.6.1.6, 2.6.1.42
   2-Oxoglutarate + L-Leucine <-> L-Glutamate + 4MOP  (cytosol)
   Genes: NP_415448.1 or NP_418478.1 or YP_026247.1
   KEGG R01090; MetaNetX MNXR96229

10. L-Isoleucine:2-oxoglutarate aminotransferase, EC 2.6.1.6, 2.6.1.42
   2-Oxoglutarate + L-Isoleucine <-> L-Glutamate + 3MOP  (cytosol)
   Genes: NP_415448.1 or NP_418478.1 or YP_026247.1
   KEGG R02199; MetaNetX MNXR96228

11. (R)-2,3-Dihydroxy-3-methylbutanoate:NADP+ oxidoreductase (isomerizing), EC 1.1.1.86
   NADP + 2,3-Dihydroxy-isovalerate <-> H+ + NADPH + 2-Oxo-3-hydroxyisovalerate  (cytosol)
   Genes: NP_418222.1

12. (S)-2-Acetolactate methylmutase, EC 1.1.1.86
   (2S)-2-hydroxy-2-methyl-3-oxobutanoate <-> 2-Oxo-3-hydroxyisovalerate  (cytosol)
   Genes: NP_418222.1

13. pyruvate:2-oxobutanoate acetaldehydetransferase (decarboxylating), EC 2.2.1.6
   H+ + Pyruvate + 2-Oxobutyrate -> CO2 + 2-Aceto-2-hydroxybutanoate  (cytosol)
   Genes: NP_414620.1 and (NP_415040.1 or NP_415392.1 or NP_416874.1 or NP_418127.1 or YP_025294.2)

14. (S)-2-Aceto-2-hydroxybutanoate:NADP+ oxidoreductase (isomerizing), EC 1.1.1.86
   2-Aceto-2-hydroxybutanoate <-> (R)-3-Hydroxy-3-methyl-2-oxopentanoate  (cytosol)
   Genes: NP_418222.1

15. (R)-2,3-Dihydroxy-3-methylpentanoate:NADP+ oxidoreductase (isomerizing), EC 1.1.1.86
   NADP + 2,3-Dihydroxy-3-methylvalerate <-> H+ + NADPH + (R)-3-Hydroxy-3-methyl-2-oxopentanoate  (cytosol)
   Genes: NP_418222.1

16. ketol-acid reductoisomerase (2-Acetolactate), EC 1.1.1.86
   H+ + NADPH + 2-Aceto-2-hydroxybutanoate <-> NADP + 2,3-Dihydroxy-3-methylvalerate  (cytosol)
   Genes: NP_418222.1

17. (R)-2,3-Dihydroxy-3-methylpentanoate hydro-lyase, EC 4.2.1.9
   2,3-Dihydroxy-3-methylvalerate -> H2O + 3MOP  (cytosol)
   Genes: NP_414803.1 or NP_416365.1 or NP_418717.1 or YP_026248.1

18. dihydroxy-acid dehydratase (2,3-dihydroxy-3-methylpentanoate), EC 4.2.1.9
   2,3-Dihydroxy-3-methylvalerate -> H2O + (R)-2-Oxo-3-methylpentanoate  (cytosol)
   Genes: NP_414803.1 or NP_416365.1 or NP_418717.1 or YP_026248.1

19. pyruvate:pyruvate acetaldehydetransferase (decarboxylating), EC 2.2.1.6
   H+ + 2 Pyruvate -> CO2 + (2S)-2-hydroxy-2-methyl-3-oxobutanoate  (cytosol)
   Genes: NP_414620.1 and (NP_415040.1 or NP_415392.1 or NP_416874.1 or NP_418127.1 or YP_025294.2)

20. (R)-2,3-Dihydroxy-3-methylbutanoate:NADP+ oxidoreductase (isomerizing), EC 1.1.1.86
   NADP + (2R)-2,3-dihydroxy-3-methylbutanoate <-> H+ + NADPH + (2S)-2-hydroxy-2-methyl-3-oxobutanoate  (cytosol)
   Genes: NP_418222.1

21. (S)-2-Acetolactate pyruvate-lyase (carboxylating), EC 2.2.1.6
   TPP + (2S)-2-hydroxy-2-methyl-3-oxobutanoate <-> Pyruvate + 2-Hydroxyethyl-ThPP  (cytosol)
   Genes: NP_414620.1 and (NP_415040.1 or NP_415392.1 or NP_416874.1 or NP_418127.1 or YP_025294.2)

22. (R)-2,3-Dihydroxy-3-methylbutanoate hydro-lyase, EC 4.2.1.9
   (2R)-2,3-dihydroxy-3-methylbutanoate -> H2O + 3-Methyl-2-oxobutanoate  (cytosol)
   Genes: NP_414803.1 or NP_416365.1 or NP_418717.1 or YP_026248.1

Genes: NP_414620.1, NP_415040.1, NP_415392.1, NP_416874.1, NP_418127.1, YP_025294.2, NP_416364.1, NP_415448.1, NP_418478.1, YP_026247.1, NP_414803.1, NP_416365.1, NP_418717.1, YP_026248.1, NP_418222.1